One subsystem of Coproplasma_stercoravium_corn_gapFilled_adapted (ParkinsonLab/Chicken_microbiome), a genome-scale metabolic model of an organism or community that the file does not name: 3 reactions and 3 genes.

1. ATP:L-aspartate 4-phosphotransferase, EC 2.7.2.4
   ATP + L-Aspartate <=> ADP + 4-Phospho-L-aspartate  (cytosol)
   Genes: k141_535_1227_2537
   KEGG R00480; MetaNetX MNXR96085

2. L-Aspartate-4-semialdehyde:NADP+ oxidoreductase (phosphorylating), EC 1.2.1.11
   Phosphate + NADP + L-Aspartate4-semialdehyde <=> H+ + NADPH + 4-Phospho-L-aspartate  (cytosol)
   Genes: k141_584_2362_1349
   KEGG R02291; MetaNetX MNXR96039

3. L-Aspartate-4-semialdehyde hydro-lyase (adding pyruvate and cyclizing), EC 4.3.3.7, 4.2.1.52
   Pyruvate + L-Aspartate4-semialdehyde => H+ + H2O + (2S,4S)-4-Hydroxy-2,3,4,5-tetrahydrodipicolinate  (cytosol)
   Genes: k141_584_726_1

Genes: k141_535_1227_2537, k141_584_2362_1349, k141_584_726_1

Subsystem: dipicolinate biosynthesis